AGORA2 Escherichia coli DEC2C: Lysine metabolism
Organism: Escherichia coli DEC2C
21 reactions and 25 genes.

- N2-Acetyl-L-aminoadipyl-delta-phosphate + Nicotinamide adenine dinucleotide phosphate - reduced -> N2-Acetyl-L-aminoadipate semialdehyde + Nicotinamide adenine dinucleotide phosphate + hydrogenphosphate in the cytosol. Lysine biosynthesis AAA pathway 2/AcetylCoA to Lysine, encoded by WP_000799949.1 or BF07_RS06355 or WP_001289165.1.
- Water + Lysopine + Nicotinamide adenine dinucleotide phosphate <-> proton + L-lysine + Nicotinamide adenine dinucleotide phosphate - reduced + Pyruvate in the cytosol. N2-(D-1-carboxylethyl)-L-lysine:NADP+ oxidoreductase (L-lysine-forming), encoded by WP_001339242.1 or BF07_RS22570.
- L-lysine <-> (3S)-3,6-Diaminohexanoate in the cytosol. Lysine 2,3-aminomutase (EC 5.4.3.2), encoded by BF07_RS01905.
- proton + L-lysine -> 1,5-Diaminopentane + Carbon dioxide in the cytosol. lysine decarboxylase (EC 4.1.1.18), encoded by (WP_001295380.1 or WP_000978629.1) or BF07_RS02180 or BF07_RS23415.
- 1,5-Diaminopentane + 2-Oxoglutarate -> L-glutamate + Water + proton + Piperideine in the cytosol. Cadaverine aminotranferase, no gene assigned.
- 5-Aminopentanoate + 2-Oxoglutarate <-> L-glutamate + 5-Oxopentanoate in the cytosol. 5-aminopentanoate:2-oxoglutarate aminotransferase (EC 2.6.1.48), no gene assigned.
- 2-Oxoglutarate + N-Succinyl-LL-2,6-diaminoheptanedioate <-> L-glutamate + N-Succinyl-2-L-amino-6-oxoheptanedioate in the cytosol. succinyldiaminopimelate transaminase (EC 2.6.1.17), encoded by 868140.3.3872_8.peg.
- Water + Nicotinamide adenine dinucleotide + 5-Oxopentanoate <-> Glutarate + 2 proton + Nicotinamide adenine dinucleotide - reduced in the cytosol. glutarate-semialdehyde:NAD+ oxidoreductase (EC 1.2.1.20), no gene assigned.
- ATP + Coenzyme A + Glutarate -> ADP + glutaryl-CoA(5-) + hydrogenphosphate in the cytosol. glutaryl-CoA synthetase (EC 6.2.1.6), no gene assigned.
- 2 Water + Nicotinamide adenine dinucleotide + Piperideine -> 5-Aminopentanoate + proton + Nicotinamide adenine dinucleotide - reduced in the cytosol. Piperideine dehydrogenase (EC 1.5.1), no gene assigned.
- L-lysine <-> D-lysine in the cytosol. Lysine racemase, encoded by BF07_RS11845 or BF07_RS03990.
- D-lysine <-> 2,5-Diaminohexanoate in the cytosol. D-2,6-Diaminohexanoic acid 5,6-aminomutase, encoded by WP_000045295.1.
- L-Aspartate 4-semialdehyde + Pyruvate <-> 4-hydroxy-tetrahydrodipicolinate + Water + proton in the cytosol. 4-hydroxy-tetrahydrodipicolinate synthase, encoded by 868140.3.2871.peg or 868140.3.58.peg or 868140.3.630.peg.
- 4-hydroxy-tetrahydrodipicolinate + proton + Nicotinamide adenine dinucleotide - reduced <-> Water + Nicotinamide adenine dinucleotide + 2,3,4,5-Tetrahydrodipicolinate in the cytosol. 4-hydroxy-tetrahydrodipicolinate reductase, encoded by 868140.3.19.peg.
- Water + Succinyl-CoA + 2,3,4,5-Tetrahydrodipicolinate -> Coenzyme A + N-Succinyl-2-L-amino-6-oxoheptanedioate in the cytosol. tetrahydrodipicolinate succinylase (EC 2.3.1.117), encoded by 868140.3.168.peg.
- Water + N6-Acetyl-LL-2,6-diaminoheptanedioate <-> LL-2,6-Diaminoheptanedioate + Acetate in the cytosol. N-acetyl-L,L-diaminopimelate deacetylase (EC 3.5.1.47), encoded by 868140.3.4414_17.peg.
- LL-2,6-Diaminoheptanedioate <-> meso-2,6-Diaminoheptanedioate in the cytosol. diaminopimelate epimerase (EC 5.1.1.7), encoded by WP_001160653.1 or BF07_RS04250.
- meso-2,6-Diaminoheptanedioate + proton -> Carbon dioxide + L-lysine in the cytosol. diaminopimelate decarboxylase (EC 4.1.1.20), encoded by 868140.3.2558_21.peg.
- S-Adenosyl-L-methionine + Peptidyl-L-lysine -> Protein N6-Methyl-L-Lysine + S-Adenosyl-L-homocysteine in the cytosol. HMR 6975 (EC 2.1.1.43), encoded by BF07_RS0126015.
- Protein N6-Methyl-L-Lysine + S-Adenosyl-L-methionine -> Protein N6,N6-dimethyl-L-lysine + S-Adenosyl-L-homocysteine in the cytosol. S-Adenosyl-L-Methionine:Cytochrome-C-L-Lysine N6-Methyltransferase (EC 2.1.1.43), encoded by BF07_RS0126015.
- Water + N-Succinyl-LL-2,6-diaminoheptanedioate -> LL-2,6-Diaminoheptanedioate + Succinate in the cytosol. succinyl-diaminopimelate desuccinylase (EC 3.5.1.18), encoded by 868140.3.2864.peg.

Genes: 868140.3.19.peg, 868140.3.2871.peg, 868140.3.58.peg, 868140.3.630.peg, WP_000799949.1, BF07_RS06355, WP_001289165.1, WP_001339242.1, BF07_RS22570, WP_000045295.1, 868140.3.4414_17.peg, 868140.3.2558_21.peg, WP_001160653.1, BF07_RS04250, BF07_RS0126015, BF07_RS01905, WP_001295380.1, WP_000978629.1, BF07_RS02180, BF07_RS23415, BF07_RS11845, BF07_RS03990, 868140.3.2864.peg, 868140.3.3872_8.peg, 868140.3.168.peg